Lysine biosynthesis in Acinetobacter baumannii (strain ACICU)
Subsystem of Path2Models BMID000000140255, a genome-scale metabolic model of Acinetobacter baumannii (strain ACICU). It holds 17 reactions and 31 genes.
The model assigns no subsystems; reactions are grouped by the KEGG pathway of their KEGG reaction, so a group may be only a fragment of its pathway. Arrows are two-way because the pipeline did not curate directions.

reaction | equation | compartment | EC | gene rule | PMID
MNXR861_i: ATP:L-aspartate 4-phosphotransferase | ATP + L-aspartate(1-) <=> 4-phosphonato-L-aspartic acid(2-) + ADP | intracellular | 2.7.2.4 | ACICU_01153 or MetaCyc_GI27_1188_MONOMER | -
MNXR832_i: L-Aspartate-4-semialdehyde:NADP+ oxidoreductase (phosphorylating) | H(+) + 4-phosphonato-L-aspartic acid(2-) + NADPH <=> L-aspartate 4-semialdehyde + NADP(+) + phosphate | intracellular | 1.2.1.11 | ACICU_00437 or MetaCyc_GI27_458_MONOMER | -
MNXR3044_i: L-Homoserine:NAD+ oxidoreductase | H(+) + NADH(2-) + L-aspartate 4-semialdehyde <=> L-homoserine zwitterion + NAD(+) | intracellular | 1.1.1.3 | ACICU_00262 or ACICU_01746 | -
MNXR3045_i: L-homoserine:NADP+ oxidoreductase | H(+) + L-aspartate 4-semialdehyde + NADPH <=> L-homoserine zwitterion + NADP(+) | intracellular | 1.1.1.3 | ACICU_00262 or ACICU_01746 or MetaCyc_GI27_273_MONOMER or MetaCyc_GI27_1784_MONOMER | -
MNXR1556_i: 2,3,4,5-Tetrahydrodipicolinate:NADP+ oxidoreductase | H(+) + NADPH + (S)-2,3-dihydrodipicolinate <=> (S)-2,3,4,5-tetrahydrodipicolinate(2-) + NADP(+) | intracellular | 1.3.1.26 | ACICU_03642 | -
MNXR15595_i: 2,3,4,5-Tetrahydrodipicolinate:NAD+ oxidoreductase | H(+) + NADH(2-) + (S)-2,3-dihydrodipicolinate <=> (S)-2,3,4,5-tetrahydrodipicolinate(2-) + NAD(+) | intracellular | 1.3.1.26 | ACICU_03642 | -
MNXR5036_i: Succinyl-CoA:2,3,4,5-tetrahydropyridine-2,6-dicarboxylate N-succinyltransferase | H2O + (S)-2,3,4,5-tetrahydrodipicolinate(2-) + succinyl-CoA(5-) <=> CoA + L-2-succinylamino-6-oxoheptanedioate(3-) | intracellular | 2.3.1.117 | ACICU_02814 | -
MNXR32377_i: N-Succinyl-L-2,6-diaminoheptanedioate:2-oxoglutarate amino-transferase | L-2-succinylamino-6-oxoheptanedioate(3-) + L-glutamate <=> N-(3-carboxylatopropionyl)-LL-2,6-diaminopimelate(2-) + 2-oxoglutarate | intracellular | 2.6.1.17 | ACICU_01511 or MetaCyc_GI27_1548_MONOMER | -
MNXR2925_i: acetyl-CoA:2-oxoglutarate C-acetyltransferase (thioester-hydrolysing, carboxymethyl forming) | H2O + 2-oxoglutarate + acetyl-CoA(4-) <=> H(+) + (2R)-homocitrate + CoA | intracellular | 2.3.3.14, 4.1.3.21 | MetaCyc_GI27_1444_MONOMER | -
MNXR3441_i: 2-Hydroxybutane-1,2,4-tricarboxylate hydro-lyase | H2O + but-1-ene-1,2,4-tricarboxylate <=> (2R)-homocitrate | intracellular | 4.2.1.114, 4.2.1.36, 4.2.1.79 | ACICU_00101 or ACICU_00562 | -
MNXR4792_i: N-Succinyl-LL-2,6-diaminoheptanedioate amidohydrolase | succinate(2-) + (2S,6S)-2,6-diaminopimelic acid dizwitterion <=> N-(3-carboxylatopropionyl)-LL-2,6-diaminopimelate(2-) + H2O | intracellular | 3.5.1.18 | ACICU_03057 or MetaCyc_GI27_3111_MONOMER | -
MNXR15641_i: R04336 | H(+) + H2O + (S)-2,3,4,5-tetrahydrodipicolinate(2-) <=> (S)-2-amino-6-oxopimelate | intracellular | 3.5.99.- | - | -
MNXR61396_i: L-aspartate-4-semialdehyde hydro-lyase [adding pyruvate and cyclizing; (2S,4S)-4-hydroxy-2,3,4,5-tetrahydrodipicolinate-forming] | pyruvate + L-aspartate 4-semialdehyde <=> H(+) + H2O + (4S)-4-hydroxy-2,3,4,5-tetrahydro-(2S)-dipicolinate | intracellular | 4.3.3.-, 4.3.3.7 | ACICU_00871 or ACICU_01323 or ACICU_03619 or MetaCyc_GI27_904_MONOMER or MetaCyc_GI27_1360_MONOMER or MetaCyc_GI27_3693_MONOMER | -
MNXR5251_i: UDP-N-acetylmuramoyl-L-alanyl-D-glutamyl-meso-2,6-diaminoheptanedioate:D-alanyl-D-alanine ligase(ADP-forming) | H(+) + UDP-N-acetylmuramoyl-L-alanyl-D-glutamyl-6-carboxy-L-lysyl-D-alanyl-D-alanine + ADP + phosphate <=> UDP-N-acetylmuramoyl-L-alanyl-D-gamma-glutamyl-meso-2,6-diaminoheptanedioate(4-) + ATP + D-alanyl-D-alanine | intracellular | 6.3.2.10, 6.3.2.15 | ACICU_03399 or MetaCyc_GI27_3466_MONOMER | -
MNXR5186_i: UDP-N-acetylmuramoyl-L-alanyl-D-glutamate:(L)-meso-2,6-diaminoheptanedioate gamma-ligase (ADP-forming) | H(+) + UDP-N-acetylmuramoyl-L-alanyl-D-gamma-glutamyl-meso-2,6-diaminoheptanedioate(4-) + ADP + phosphate <=> ATP + meso-2,6-diaminopimelic acid dizwitterion + UDP-N-acetylmuramoyl-L-alanyl-D-glutamate(4-) | intracellular | 6.3.2.13 | ACICU_03400 or MetaCyc_GI27_3467_MONOMER | -
MNXR1432_i: LL-2,6-Diaminoheptanedioate 2-epimerase | (2S,6S)-2,6-diaminopimelic acid dizwitterion <=> meso-2,6-diaminopimelic acid dizwitterion | intracellular | 5.1.1.7 | ACICU_02874 or MetaCyc_GI27_2922_MONOMER | -
MNXR1430_i: meso-2,6-diaminoheptanedioate carboxy-lyase (L-lysine-forming) | H(+) + meso-2,6-diaminopimelic acid dizwitterion <=> CO(2) + L-lysinium(1+) | intracellular | 4.1.1.20 | ACICU_02875 or MetaCyc_GI27_2923_MONOMER | -